Pentose phosphate pathway in Rhodotorula toruloides NP11
Subsystem of Rhodosporidium toruloides-GEM_v1.3.0 (SysBioChalmers/MESBcourse), a genome-scale metabolic model of Rhodotorula toruloides NP11. It holds 40 reactions and 19 genes.
The model file names no subsystems; reactions are grouped by the subsystem or pathway that their identifiers have in BiGG, VMH, KEGG or MetaCyc, so a group may be only a fragment of its pathway.

reaction | equation | compartment | EC | gene rule | PMID
r_0332: deoxyribokinase | 2-deoxy-D-ribose + ATP → 2-deoxy-D-ribose 5-phosphate + ADP + H+ | cytoplasm | 2.7.1.15 | RHTO_07507 | -
r_0969: ribokinase | ATP + D-ribose → ADP + H+ + ribose-5-phosphate | cytoplasm | 2.7.1.15 | RHTO_07507 | -
r_0907_REV_EXP_1: phosphopentomutase (reversible) | ribose-5-phosphate → alpha-D-ribose 1-phosphate(2-) | cytoplasm | 5.4.2.2, 5.4.2.7 | RHTO_01766 | -
r_0907_EXP_1: phosphopentomutase | alpha-D-ribose 1-phosphate(2-) → ribose-5-phosphate | cytoplasm | 5.4.2.2, 5.4.2.7 | RHTO_01766 | -
r_0907_REV_EXP_2: phosphopentomutase (reversible) | ribose-5-phosphate → alpha-D-ribose 1-phosphate(2-) | cytoplasm | 5.4.2.2, 5.4.2.7 | RHTO_07820 | -
r_0907_EXP_2: phosphopentomutase | alpha-D-ribose 1-phosphate(2-) → ribose-5-phosphate | cytoplasm | 5.4.2.2, 5.4.2.7 | RHTO_07820 | -
r_0916_EXP_1: phosphoribosylpyrophosphate synthetase | ATP + ribose-5-phosphate → AMP + H+ + PRPP | cytoplasm | 2.7.6.1 | RHTO_02591 | -
r_0916_EXP_2: phosphoribosylpyrophosphate synthetase | ATP + ribose-5-phosphate → AMP + H+ + PRPP | cytoplasm | 2.7.6.1 | RHTO_04328 | -
r_0982_REV: ribose-5-phosphate isomerase (reversible) | ribose-5-phosphate → D-ribulose 5-phosphate | cytoplasm | 5.3.1.6 | RHTO_06311 | -
r_0982: ribose-5-phosphate isomerase | D-ribulose 5-phosphate → ribose-5-phosphate | cytoplasm | 5.3.1.6 | RHTO_06311 | -
r_1049_EXP_1: transketolase 1 | D-xylulose 5-phosphate + ribose-5-phosphate → glyceraldehyde 3-phosphate + sedoheptulose 7-phosphate | cytoplasm | 2.2.1.1 | RHTO_03248 | -
r_0450_REV: fructose-bisphosphate aldolase (reversible) | dihydroxyacetone phosphate + glyceraldehyde 3-phosphate → D-fructose 1,6-bisphosphate | cytoplasm | 4.1.2.13 | RHTO_03043 | -
r_0449: fructose-bisphosphatase | D-fructose 1,6-bisphosphate + H2O → D-fructose 6-phosphate + phosphate | cytoplasm | 3.1.3.11 | RHTO_03046 | -
r_0467_REV: glucose-6-phosphate isomerase (reversible) | D-fructose 6-phosphate → D-glucose 6-phosphate | cytoplasm | 5.3.1.9 | RHTO_04058 | -
r_0466: glucose 6-phosphate dehydrogenase | D-glucose 6-phosphate + NADP(+) → 6-O-phosphono-D-glucono-1,5-lactone + H+ + NADPH | cytoplasm | 1.1.1.49 | RHTO_07853 | -
r_0091: 6-phosphogluconolactonase | 6-O-phosphono-D-glucono-1,5-lactone + H2O → 6-phospho-D-gluconate + H+ | cytoplasm | 3.1.1.31 | RHTO_07939 | -
r_0889: phosphogluconate dehydrogenase | 6-phospho-D-gluconate + NADP(+) → carbon dioxide + D-ribulose 5-phosphate + NADPH | cytoplasm | 1.1.1.44 | RHTO_02788 | -
r_0984: ribulose 5-phosphate 3-epimerase | D-ribulose 5-phosphate → D-xylulose 5-phosphate | cytoplasm | 5.1.3.1 | RHTO_05984 | -
r_0984_REV: ribulose 5-phosphate 3-epimerase (reversible) | D-xylulose 5-phosphate → D-ribulose 5-phosphate | cytoplasm | 5.1.3.1 | RHTO_05984 | -
r_1049_EXP_2: transketolase 1 | D-xylulose 5-phosphate + ribose-5-phosphate → glyceraldehyde 3-phosphate + sedoheptulose 7-phosphate | cytoplasm | 2.2.1.1 | RHTO_03251 | -
r_1048: transaldolase | glyceraldehyde 3-phosphate + sedoheptulose 7-phosphate → D-erythrose 4-phosphate + D-fructose 6-phosphate | cytoplasm | 2.2.1.2 | RHTO_06955 | -
r_0990_REV: sedoheptulose 1,7-bisphosphate D-glyceraldehyde-3-phosphate-lyase (reversible) | D-erythrose 4-phosphate + dihydroxyacetone phosphate → sedoheptulose 1,7-bisphosphate | cytoplasm | 4.1.2.13 | RHTO_03043 | -
r_0990: sedoheptulose 1,7-bisphosphate D-glyceraldehyde-3-phosphate-lyase | sedoheptulose 1,7-bisphosphate → D-erythrose 4-phosphate + dihydroxyacetone phosphate | cytoplasm | 4.1.2.13 | RHTO_03043 | -
r_1048_REV: transaldolase (reversible) | D-erythrose 4-phosphate + D-fructose 6-phosphate → glyceraldehyde 3-phosphate + sedoheptulose 7-phosphate | cytoplasm | 2.2.1.2 | RHTO_06955 | -
r_1049_REV_EXP_1: transketolase 1 (reversible) | glyceraldehyde 3-phosphate + sedoheptulose 7-phosphate → D-xylulose 5-phosphate + ribose-5-phosphate | cytoplasm | 2.2.1.1 | RHTO_03248 | -
r_1050_EXP_1: transketolase 2 | D-erythrose 4-phosphate + D-xylulose 5-phosphate → D-fructose 6-phosphate + glyceraldehyde 3-phosphate | cytoplasm | 2.2.1.1 | RHTO_03248 | -
r_0886: phosphofructokinase | ATP + D-fructose 6-phosphate → ADP + D-fructose 1,6-bisphosphate + H+ | cytoplasm | 2.7.1.11 | RHTO_00494 | -
r_0450: fructose-bisphosphate aldolase | D-fructose 1,6-bisphosphate → dihydroxyacetone phosphate + glyceraldehyde 3-phosphate | cytoplasm | 4.1.2.13 | RHTO_03043 | -
r_0322_REV: D-fructose 1-phosphate D-glyceraldehyde-3-phosphate-lyase (reversible) | D-glyceraldehyde + dihydroxyacetone phosphate → D-fructose 1-phosphate | cytoplasm | 4.1.2.13 | RHTO_03043 | -
r_0322: D-fructose 1-phosphate D-glyceraldehyde-3-phosphate-lyase | D-fructose 1-phosphate → D-glyceraldehyde + dihydroxyacetone phosphate | cytoplasm | 4.1.2.13 | RHTO_03043 | -
r_1049_REV_EXP_2: transketolase 1 (reversible) | glyceraldehyde 3-phosphate + sedoheptulose 7-phosphate → D-xylulose 5-phosphate + ribose-5-phosphate | cytoplasm | 2.2.1.1 | RHTO_03251 | -
r_1050_EXP_2: transketolase 2 | D-erythrose 4-phosphate + D-xylulose 5-phosphate → D-fructose 6-phosphate + glyceraldehyde 3-phosphate | cytoplasm | 2.2.1.1 | RHTO_03251 | -
r_1050_REV_EXP_1: transketolase 2 (reversible) | D-fructose 6-phosphate + glyceraldehyde 3-phosphate → D-erythrose 4-phosphate + D-xylulose 5-phosphate | cytoplasm | 2.2.1.1 | RHTO_03248 | -
t_0081: phosphoketolase | D-xylulose 5-phosphate + phosphate → acetyl-phosphate + glyceraldehyde 3-phosphate + H2O | cytoplasm | 4.1.2.9 | RHTO_04463 | -
r_1050_REV_EXP_2: transketolase 2 (reversible) | D-fructose 6-phosphate + glyceraldehyde 3-phosphate → D-erythrose 4-phosphate + D-xylulose 5-phosphate | cytoplasm | 2.2.1.1 | RHTO_03251 | -
r_0887: phosphofructokinase (s7p) | ATP + sedoheptulose 7-phosphate → ADP + H+ + sedoheptulose 1,7-bisphosphate | cytoplasm | 2.7.1.11 | RHTO_00494 | -
r_0467: glucose-6-phosphate isomerase | D-glucose 6-phosphate → D-fructose 6-phosphate | cytoplasm | 5.3.1.9 | RHTO_04058 | -
r_0888: phosphoglucomutase | D-glucose 6-phosphate → D-glucose 1-phosphate | cytoplasm | 5.4.2.2 | RHTO_07820 | -
r_0888_REV: phosphoglucomutase (reversible) | D-glucose 1-phosphate → D-glucose 6-phosphate | cytoplasm | 5.4.2.2 | RHTO_07820 | -
r_4232: ATP:D-Gluconate 6-phosphotransferase | ATP + D-gluconate → 6-phospho-D-gluconate + ADP + H+ | cytoplasm | 2.7.1.12 | RHTO_02661 | -

Genes: RHTO_07939, RHTO_03043, RHTO_07507, RHTO_03046, RHTO_07853, RHTO_04058, RHTO_00494, RHTO_07820, RHTO_02788, RHTO_01766, RHTO_02591, RHTO_04328, RHTO_06311, RHTO_05984, RHTO_06955, RHTO_03248, RHTO_03251, RHTO_02661, RHTO_04463